phaeogem Phytophthora infestans: pyruvate decarboxylation to acetyl CoA
Organism: Phytophthora infestans
3 reactions and 23 genes.

reaction | equation | compartment | EC | gene rule | PMID
RXN0-1132 | a [pyruvate dehydrogenase E2 protein] N6-dihydrolipoyl-L-lysine + NAD+ -> a [pyruvate dehydrogenase E2 protein] N6-lipoyl-L-lysine + NADH + H+ | cytosol | - | (PITG_15359T0 and PITG_18935T0) or (PITG_19802T0) or (PITG_01778T0 and PITG_19065T0) or (PITG_19802T0 and PITG_15359T0 and PITG_18935T0) | -
RXN0-1134 | pyruvate + a [pyruvate dehydrogenase E2 protein] N6-lipoyl-L-lysine + H+ -> a [pyruvate dehydrogenase E2 protein] N6-S-acetyldihydrolipoyl-L-lysine + CO2 | cytosol | - | (PITG_03156T0) or (PITG_19802T0) or (PITG_19161T0) or (PITG_20382T0) or (PITG_15359T0 and PITG_18935T0) or (PITG_03277T0) or (PITG_06108T0) | -
RXN0-1133: dihydrolipoamide S-acyltransferase | CoA + a [pyruvate dehydrogenase E2 protein] N6-S-acetyldihydrolipoyl-L-lysine -> acetyl-CoA + a [pyruvate dehydrogenase E2 protein] N6-dihydrolipoyl-L-lysine | cytosol | - | (PITG_00453T0) or (PITG_13672T0) or (PITG_06108T0) or (PITG_00458T0) or (PITG_05862T0) or (PITG_00162T0) or (PITG_19668T0) or (PITG_11929T0) or (PITG_19916T0) or (PITG_11920T0) or (PITG_11921T0) or (PITG_11922T0) or (PITG_15955T0) or (PITG_15956T0) | -